iCN718 strain model 470.2928: Histidine metabolism
Organism: Acinetobacter baumannii strain 470.2928
18 reactions and 28 genes.

reaction | equation | compartment | EC | gene rule | PMID
ATP phosphoribosyltransferase | ATP C10H12N5O13P3 + 5-Phospho-alpha-D-ribose 1-diphosphate => Diphosphate + 1-(5-Phosphoribosyl)-ATP | cytosol | 2.4.2.17 | ABAYE2593 or ABAYE3132 | -
Phosphoribosyl-ATP pyrophosphatase | H2O + 1-(5-Phosphoribosyl)-ATP => H+ + Diphosphate + 1-(5-Phosphoribosyl)-AMP | cytosol | 3.6.1.31 | ABAYE3428 | -
Phosphoribosyl-AMP cyclohydrolase | H2O + 1-(5-Phosphoribosyl)-AMP => 1-(5-Phosphoribosyl)-5-[(5-phosphoribosylamino)methylideneamino]imidazole-4-carboxamide | cytosol | 3.5.4.19 | ABAYE3428 | -
1-(5-phosphoribosyl)-5-[(5-phosphoribosylamino)methylideneamino)imidazole-4-carboxamide isomerase | 1-(5-Phosphoribosyl)-5-[(5-phosphoribosylamino)methylideneamino]imidazole-4-carboxamide => 5-[(5-phospho-1-deoxyribulos-1-ylamino)methylideneamino]-1-(5-phosphoribosyl)imidazole-4-carboxamide | cytosol | 5.3.1.16 | ABAYE0250 | -
Imidazole-glycerol-3-phosphate synthase | L-Glutamine + 5-[(5-phospho-1-deoxyribulos-1-ylamino)methylideneamino]-1-(5-phosphoribosyl)imidazole-4-carboxamide => 5-Amino-1-(5-Phospho-D-ribosyl)imidazole-4-carboxamide + D-erythro-1-(Imidazol-4-yl)glycerol 3-phosphate + L-Glutamate + H+ | cytosol | 2.4.2.-, 4.1.3.-, 4.3.2. | ABAYE0243 or ABAYE0253 | -
Imidazoleglycerol-phosphate dehydratase | D-erythro-1-(Imidazol-4-yl)glycerol 3-phosphate => H2O + 3-(Imidazol-4-yl)-2-oxopropyl phosphate | cytosol | 4.2.1.19 | ABAYE0254 | -
Histidinol-phosphate transaminase | L-Glutamate + 3-(Imidazol-4-yl)-2-oxopropyl phosphate => 2-Oxoglutarate + L-Histidinol phosphate | cytosol | 2.6.1.9 | ABAYE3130 | -
Histidinol-phosphatase | H2O + L-Histidinol phosphate => L-Histidinol + Phosphate | cytosol | 3.1.3.15 | - | -
Histidinol dehydrogenase | H2O + L-Histidinol + 2 NAD+ => 3 H+ + L-Histidine + 2 NADH | cytosol | 1.1.1.23 | ABAYE3131 | -
HnRNP arginine N methyltransferase | S-Adenosyl-L-methionine + L-Histidine => N pai Methyl L histidine C7H11N3O2 + S-Adenosyl-L-homocysteine + H+ | cytosol | 2.1.1.- | ABAYE0624 or ABAYE2481 or ABAYE2566 or ABAYE2771 or ABAYE2871 | -
Histidyl-tRNA synthetase | ATP C10H12N5O13P3 + L-Histidine + TRNA(His) => AMP C10H12N5O7P + L-Histidyl-tRNA(His) + Diphosphate | cytosol | 6.1.1.21 | ABAYE3262 | -
Histidase r | L-Histidine => Ammonium + Urocanate | cytosol | 4.3.1.3 | ABAYE0076 | -
Urocanase | H2O + Urocanate => 4-Imidazolone-5-propanoate | cytosol | 4.2.1.49 | ABAYE0075 | -
Imidazolonepropionase | 4-Imidazolone-5-propanoate + H2O => N-Formimidoyl-L-glutamate + H+ | cytosol | 3.5.2, 3.5.2.7 | ABAYE0078 | -
Formimidoylglutamase | N-Formimidoyl-L-glutamate + H2O + H+ => Formamide + L-Glutamate | cytosol | 3.5.3.8 | ABAYE0079 | -
Histidine decarboxylase | 2 H+ + L-Histidine <=> CO2 + Histamine extracellular | cytosol | 4.1.1.22, 4.1.1.28 | ABAYE1098 | -
Imidazole acetaldeyde dehydrogenase | H2O + Imidazole-4-acetaldehyde + NAD+ => 2 H+ + Imidazole-4-acetate + NADH | cytosol | 1.2.1.3 | ABAYE1028 or ABAYE1460 or ABAYE2333 or ABAYE2837 | -
FBFMO | 2 Hydantoin-propionate <=> 2 Imidazole-4-acetate + O2 | cytosol | - | ABAYE0129 or ABAYE0435 or ABAYE2606 or ABAYE2614 | -